One subsystem of Model Exported from COBRA Toolbox (emilpaulitz/PCM), a genome-scale metabolic model of an organism or community that the file does not name: 16 reactions and 40 genes.

1. L-Leucine:2-oxoglutarate aminotransferase, EC 2.6.1.42
   alpha-Ketoglutarate, 2-Oxoglutarate + L-Leucine ⇌ Glutamate + 4-Methyl-2-oxopentanoate  (chloroplast)
   Genes: LOC100837096

2. L-Valine:2-oxoglutarate aminotransferase, EC 2.6.1.42
   alpha-Ketoglutarate, 2-Oxoglutarate + L-Valine ⇌ Glutamate + 3-Methyl-2-oxobutanoate  (chloroplast)
   Genes: LOC100837096

3. L-Isoleucine:2-oxoglutarate aminotransferase, EC 2.6.1.42
   alpha-Ketoglutarate, 2-Oxoglutarate + H+, proton + L-Isoleucine ⇌ Glutamate + (S)-3-Methyl-2-oxopentanoic acid  (chloroplast)
   Genes: LOC100837096

4. rxn07434, EC 1.2.4.4
   ThPP, Thiamine pyrophosphate + (S)-3-Methyl-2-oxopentanoic acid → CO2, carbon dioxide + 2-Methyl-1-hydroxybutyl-ThPP  (chloroplast)
   Genes: lcl_NC_016134.3_prot_XP_003578820.1_5628
   Note: Evidence and GPR from Uniprot or BRENDA

5. rxn07430, EC 1.2.4.4
   ThPP, Thiamine pyrophosphate + 3-Methyl-2-oxobutanoate → CO2, carbon dioxide + 2-Methyl-1-hydroxypropyl-ThPP  (chloroplast)
   Genes: lcl_NC_016134.3_prot_XP_003578820.1_5628
   Note: Evidence and GPR from Uniprot or BRENDA

6. rxn07432, EC 1.2.4.4
   ThPP, Thiamine pyrophosphate + 4-Methyl-2-oxopentanoate → CO2, carbon dioxide + 3-Methyl-1-hydroxybutyl-ThPP  (chloroplast)
   Genes: lcl_NC_016134.3_prot_XP_003578820.1_5628
   Note: Evidence and GPR from Uniprot or BRENDA

7. enzyme N6-(dihydrolipoyl)lysine:NAD+ oxidoreductase, EC 1.8.1.4
   Nicotinamide adenine dinucleotide + Enzyme N6-(dihydrolipoyl)lysine ⇌ Nicotinamide adenine dinucleotide - reduced + H+, proton + Enzyme N6-(lipoyl)lysine  (chloroplast)
   Genes: lcl_NC_016135.3_prot_XP_003580582.1_2848 and At1g48030 and At2g35370 and lcl_NC_016132.3_prot_XP_003569669.1_6378

8. acetyl-CoA:acetyl-CoA C-acetyltransferase, EC 2.3.1.16, 2.3.1.9
   2 [FA0705] CoA 2:0 [Acetyl coenzyme A] + 4 H+, proton ⇌ Coenzyme A + Acetoacetyl-CoA  (chloroplast)
   Genes: lcl_NC_016135.3_prot_XP_003580738.1_318
   Note: Evidence and GPR from Uniprot or BRENDA

9. acetyl-CoA:acetoacetyl-CoA C-acetyltransferase (thioester-hydrolysing, carboxymethyl-forming), EC 2.3.3.10
   H2O, water + [FA0705] CoA 2:0 [Acetyl coenzyme A] + Acetoacetyl-CoA → Coenzyme A + (S)-3-Hydroxy-3-methylglutaryl-CoA  (chloroplast)
   Genes: Potri.003G120300 or Potri.001G111700 or Potri.003G120400
   Note: Evidence and GPR from Uniprot or BRENDA

10. (S)-3-hydroxy-3-methylglutaryl-CoA hydro-lyase (trans-3-methylglutaconyl-CoA-forming), EC 4.2.1.18
   (S)-3-Hydroxy-3-methylglutaryl-CoA → H2O, water + 3-Methylglutaconyl-CoA  (chloroplast)
   Genes: Potri.001G153300 or Potri.003G080800
   Note: Evidence and GPR from Uniprot or BRENDA

11. (S)-3-hydroxyisobutyryl-CoA hydro-lyase, EC 4.2.1.17
   H2O, water + 2-Methylprop-2-enoyl-CoA ⇌ (S)-3-Hydroxyisobutyryl-CoA  (chloroplast)
   Genes: Naga_100220g12 or Naga_100034g21 or Naga_100466g3 or Naga_100113g7 or Naga_100196g7 or Naga_100268g10 or Naga_100001g38 or Naga_100006g36 or Naga_100006g32
   Note: Evidence and GPR from Uniprot or BRENDA

12. (S)-3-hydroxyisobutyryl-CoA hydrolase, EC 3.1.2.4
   H2O, water + (S)-3-Hydroxyisobutyryl-CoA → Coenzyme A + 4 H+, proton + (S)-3-Hydroxyisobutyrate  (chloroplast)
   Genes: Potri.006G264200 or Potri.010G170200 or Potri.006G277300 or Potri.018G018800 or Potri.T131000 or Potri.018G004100 or Potri.T151600 or Potri.002G057700 or Potri.001G156900 or Potri.018G004200 or Potri.006G264250 or Potri.014G057400 or Potri.014G179000 or Potri.006G155700
   Note: Evidence and GPR from Uniprot or BRENDA

13. (2S,3S)-3-hydroxy-2-methylbutanoyl-CoA hydro-liase, EC 4.2.1.17
   (2S,3S)-3-Hydroxy-2-methylbutanoyl-CoA ⇌ H2O, water + 2-Methylbut-2-enoyl-CoA  (chloroplast)
   Genes: Naga_100220g12 or Naga_100034g21 or Naga_100466g3 or Naga_100113g7 or Naga_100196g7 or Naga_100268g10 or Naga_100001g38 or Naga_100006g36 or Naga_100006g32
   Note: Evidence and GPR from Uniprot or BRENDA

14. (S)-3-hydroxy-3-methylglutaryl-CoA acetoacetate-lyase (acetyl-CoA-forming), EC 4.1.3.4
   (S)-3-Hydroxy-3-methylglutaryl-CoA → [FA0705] CoA 2:0 [Acetyl coenzyme A] + 4 H+, proton + Acetoacetate  (chloroplast)
   Genes: Potri.001G274100 or Potri.009G068600 or Potri.006G036800 or Potri.016G035100
   Note: Evidence and GPR from Uniprot or BRENDA

15. acetyl-CoA:propanoyl-CoA 2-C-acetyltransferase;, EC 2.3.1.16, 2.3.1.9
   [FA0705] CoA 2:0 [Acetyl coenzyme A] + Propanoyl-CoA ⇌ Coenzyme A + 2-Methylacetoacetyl-CoA  (chloroplast)
   Note: Evidence and GPR from Uniprot or BRENDA

16. methylmalonyl-CoA epimerase, EC 5.1.99.1
   (R)-Methylmalonyl-CoA → (S)-Methylmalonyl-CoA  (chloroplast)
   Genes: Potri.018G056200
   Note: Evidence and GPR from Uniprot or BRENDA

Subsystem: Valine, leucine and isoleucine degradation